A KEGG organism pathway
Organism: Bartonella henselae BM1374163 (Prokaryotes > Bacteria > Alphaproteobacteria > Bartonella)
Derived from the reference map by orthology, which does not show that the pathway is active here.
Only part of this genome's gene assignments is listed here.

Genes
mraY (PRJBM_01089): phospho-N-acetylmuramoyl-pentapeptide-transferase [K01000; EC 2.7.8.13]
alr (PRJBM_01246): alanine racemase [K01775; EC 5.1.1.1]
ddl (PRJBM_01083): D-alanine-D-alanine ligase [K01921; EC 6.3.2.4]
murF (PRJBM_01090): UDP-N-acetylmuramoyl-tripeptide--D-alanyl-D-alanine ligase [K01929; EC 6.3.2.10]
murG (PRJBM_01086): UDP-N-acetylglucosamine--N-acetylmuramyl-(pentapeptide) pyrophosphoryl-undecaprenol N-acetylglucosamine transferase [K02563; EC 2.4.1.227]

This pathway is Vancomycin resistance - Bartonella henselae BM1374163.
KEGG pathway bhn01502
Class: Human Diseases > Drug resistance: antimicrobial
